beta-Lactam resistance - Streptomyces sp. ICC1
KEGG pathway stii01501
Organism: Streptomyces sp. ICC1 (Prokaryotes > Bacteria > Actinomycetota > Streptomyces)
Projected from a reference pathway through KEGG orthologs, so not all of it need apply to this organism.
Only part of this genome's gene assignments is listed here.
Class: Human Diseases > Drug resistance: antimicrobial

Interactions and regulation (reference wiring, genes placed by orthology)
DRB96_14245 [penP] inhibits beta-Lactam antibiotics.
beta-Lactam antibiotics inhibits mrdA.
beta-Lactam antibiotics indirectly activates DRB96_18185 [oppD]/DRB96_18180 [oppF].
beta-Lactam antibiotics activates DRB96_22965 [blaR1].

Genes
DRB96_22965: M56 family peptidase [K02172]
mrdA (DRB96_02550): penicillin-binding protein 2 [K05515; EC 3.4.16.4]
mrdA (DRB96_24720): penicillin-binding protein 2 [K05515; EC 3.4.16.4]
DRB96_18180: peptide ABC transporter ATP-binding protein [K10823]
DRB96_18185: methionine ABC transporter ATP-binding protein [K15583]
DRB96_14245: class A beta-lactamase [K17836; EC 3.5.2.6]
